Path2Models BMID000000142834: Biosynthesis of vancomycin group antibiotics
Organism: Sulfolobus solfataricus (strain 98/2)
1 reaction and 2 genes.
The model assigns no subsystems; reactions are grouped by the KEGG pathway of their KEGG reaction, so a group may be only a fragment of its pathway. Arrows are two-way because the pipeline did not curate directions.

reaction | equation | compartment | EC | gene rule | PMID
MNXR5009_i: dTDPglucose 4,6-hydro-lyase | H2O + dTDP-4-dehydro-6-deoxy-alpha-D-glucose <=> dTDP-alpha-D-glucose | intracellular | 4.2.1.46 | Ssol_2509 or Ssol_2546 | -